One subsystem of blankName (saracardoso/Metabolic_Models), a genome-scale metabolic model of Homo sapiens: 47 reactions and 53 genes.

reaction | equation | compartment | EC | gene rule | PMID
MAR04111 | H+ + oxalosuccinate -> AKG + CO2 | cytosol | 1.1.1.42 | IDH1 or IDH2 | 16489927, 9866202
MAR04112 | H+ + oxalosuccinate -> AKG + CO2 | mitochondria | 1.1.1.42 | IDH1 or IDH2 | 16489927, 9866202
MAR04209 | AKG + H+ + thiamin-PP -> 3-carboxy-1-hydroxypropyl-ThPP + CO2 | mitochondria | 1.2.4.2 | OGDH or DHTKD1 or OGDHL | 10676873, 3207422 Closed in the default model.
MAR06413 | 3-carboxy-1-hydroxypropyl-ThPP + lipoamide -> S-succinyldihydrolipoamide + thiamin-PP | mitochondria | 1.2.4.2 | OGDH or DHTKD1 or OGDHL | 10676873 Closed in the default model.
MAR06414 | CoA + S-succinyldihydrolipoamide -> dihydrolipoamide + succinyl-CoA | mitochondria | 2.3.1.61 | DLST | 8076640, 9620315 Closed in the default model.
MAR03787 | acetoacetate + succinyl-CoA -> acetoacetyl-CoA + succinate | mitochondria | 2.8.3.5 | OXCT1 or OXCT2 | 8751852 Closed in the default model.
MAR04147 | CoA + GTP + succinate <-> GDP + Pi + succinyl-CoA | mitochondria | 6.2.1.4 | (SUCLG1 and SUCLG2) or (SUCLA2 and SUCLG1) | 2943604, 3422742, 3956747, 9765291
MAR04152 | ADP + Pi + succinyl-CoA <-> ATP + CoA + succinate | mitochondria | 6.2.1.5 | (SUCLG1 and SUCLG2) or (SUCLA2 and SUCLG1) | 2943604, 3956747, 9765291
MAR04652 | fumarate + ubiquinol <-> succinate + ubiquinone | mitochondria | 1.3.5.1 | SDHA and SDHB and SDHC and SDHD | 2843227
MAR08743 | FADH2 + fumarate <-> FAD + succinate | mitochondria | 1.3.5.1 | SDHA and SDHB and SDHC and SDHD | -
MAR05297 | AKG + CoA + NAD+ -> CO2 + NADH + succinyl-CoA | mitochondria | 1.2.4.2 | DLD and OGDH and DLST | 18004749, 18206986, 3207422
MAR06411 | AKG + H+ + lipoamide -> CO2 + S-succinyldihydrolipoamide | mitochondria | 1.2.4.2 | OGDH or DHTKD1 or OGDHL | 10676873 Closed in the default model.
MAR04113 | H+ + oxalosuccinate -> AKG + CO2 | peroxisome | 1.1.1.42 | IDH1 or IDH2 | 16489927, 9866202
MAR04149 | ATP + citrate + CoA -> acetyl-CoA + ADP + OAA + Pi | cytosol | 2.3.3.8 | ACLY | 1371749, 7417478
MAR04139 | H+ + NADH + OAA <-> malate + NAD+ | cytosol | 1.1.1.37 | MDH1 or MDH1B | 6625603, 7305925
MAR04408 | fumarate + H2O <-> malate | cytosol | 4.2.1.2 | FH | 7287666
MAR04410 | fumarate + H2O <-> malate | mitochondria | 4.2.1.2 | FH | 7287666
MAR04141 | H+ + NADH + OAA <-> malate + NAD+ | mitochondria | 1.1.1.37 | MDH2 | 6625603, 7305925
MAR04454 | citrate <-> isocitrate | cytosol | 4.2.1.3 | ACO1 or IREB2 | 15263083, 16511074
MAR00710 | isocitrate + NADP+ -> AKG + CO2 + NADPH | cytosol | 1.1.1.42 | IDH1 or IDH2 | 10521434, 15173171
MAR04585 | H+ + NADPH + oxalosuccinate <-> isocitrate + NADP+ | cytosol | 1.1.1.42 | IDH1 or IDH2 | 10521434, 16489927, 9866202
MAR04458 | cis-aconitate + H2O -> citrate | mitochondria | 4.2.1.3 | ACO2 or ACO1 | 15263083, 16511074 Closed in the default model.
MAR04145 | citrate + CoA + H+ <-> acetyl-CoA + H2O + OAA | mitochondria | 2.3.3.1, 2.3.3.3 | CS | 12549038
MAR04456 | citrate -> isocitrate | mitochondria | 4.2.1.3 | ACO2 or ACO1 | 15263083, 16511074 Closed in the default model.
MAR03957 | isocitrate + NAD+ -> AKG + CO2 + NADH | mitochondria | 1.1.1.41 | IDH3G or IDH3B or IDH3A | - Closed in the default model.
MAR03958 | isocitrate + NADP+ -> AKG + CO2 + NADPH | mitochondria | 1.1.1.42 | IDH1 or IDH2 | -
MAR04586 | H+ + NADPH + oxalosuccinate <-> isocitrate + NADP+ | mitochondria | 1.1.1.42 | IDH1 or IDH2 | 10521434, 16489927, 9866202
MAR04588 | H+ + NADH + oxalosuccinate <-> isocitrate + NAD+ | mitochondria | 1.1.1.42 | IDH1 or IDH2 | 10521434, 16489927, 18484410, 9866202
MAR05294 | citrate -> acetate + OAA | mitochondria | 4.1.-.- | CLYBL | 11741334 Closed in the default model.
MAR04465 | H+ + hydroxypyruvate + NADPH -> glycerate + NADP+ | cytosol | 1.1.1.79, 1.1.1.81 | GRHPR | 2689175, 4835376, 8120891, 9463747
MAR08781 | ATP + glycerate -> 2-phospho-D-glycerate + ADP + H+ | cytosol | - | - | - Closed in the default model.
MAR04587 | H+ + NADPH + oxalosuccinate <-> isocitrate + NADP+ | peroxisome | 1.1.1.42 | IDH1 or IDH2 | 10521434, 16489927, 9866202
MAR04589 | cis-aconitate + H2O -> isocitrate | mitochondria | 4.2.1.3 | ACO2 or ACO1 | 15263083, 16511074 Closed in the default model.
MAR07706 | glycolate + O2 -> glyoxalate + H2O2 | peroxisome | 1.1.3.15 | HAO1 or HAO2 | - Closed in the default model.
MAR07704 | glyoxalate + H2O + O2 -> H+ + H2O2 + oxalate | peroxisome | 1.1.3.15 | HAO1 or HAO2 | - Closed in the default model.
MAR08772 | ATP + D-xylulose -> ADP + D-xylulose-1-phosphate + H+ | cytosol | 2.7.1.3 | KHK | -
MAR08773 | D-xylulose-1-phosphate <-> DHAP + glycolaldehyde | cytosol | 4.1.2.13 | ALDOC or ALDOB or ALDOA or LOC112694756 | -
MAR08775 | glycolaldehyde + H2O + NAD+ -> glycolate + 2 H+ + NADH | cytosol | 1.2.1.4, 1.2.1.5 | ALDH3B1 or ALDH3A2 or ALDH3A1 or ALDH3B2 or ALDH9A1 or ALDH7A1 or ALDH1A3 | -
MAR08774 | H+ + hydroxypyruvate -> CO2 + glycolaldehyde | cytosol | - | - | -
MAR08777 | H+ + hydroxypyruvate -> CO2 + glycolaldehyde | mitochondria | - | - | - Closed in the default model.
MAR08778 | glycolaldehyde + H2O + NAD+ -> glycolate + 2 H+ + NADH | mitochondria | 1.2.1.3 | ALDH3A2 or ALDH2 or ALDH1B1 or ALDH9A1 or ALDH7A1 | - Closed in the default model.
MAR08779 | glyoxalate + H+ + NADPH -> glycolate + NADP+ | mitochondria | - | GRHPR | -
MAR08780 | glyoxalate + H2O + NAD+ -> 2 H+ + NADH + oxalate | cytosol | 1.1.1.27 | LDHB or UEVLD or LDHC or LDHAL6A or LDHD or LDHAL6B | -
MAR08782 | H+ + hydroxypyruvate + NADH -> glycerate + NAD+ | cytosol | 1.1.1.79, 1.1.1.81 | GRHPR | -
Hydroxypyruvate Reductase (NADH) | 3 H+ + 2 hydroxypyruvate + NADH -> NAD+ + 2 (S)-Glycerate | cytosol | 1.1.1.27 | (LDHB and LDHA) or LDHB or LDHA or LDHC or LDHAL6A or LDHD or LDHAL6B | 14635115, 5635456
Malate Dehydrogenase, Peroxisomal | NAD+ + malate -> H+ + NADH + OAA | peroxisome | - | - | 17173541 Closed in the default model.
Citrate Lyase | citrate -> acetate + OAA | cytosol | 4.1.3.6 | CLYBL | 11741334 Closed in the default model.

Genes: IDH1, IDH2, OXCT1, OXCT2, IDH3G, IDH3B, IDH3A, MDH1, MDH1B, MDH2, CS, SUCLG1, SUCLG2, SUCLA2, ACLY, OGDH, DHTKD1, OGDHL, FH, ACO1, IREB2, ACO2, GRHPR, SDHA, SDHB, SDHC, SDHD, CLYBL, DLD, DLST, HAO1, HAO2, KHK, ALDOC, ALDOB, ALDOA, LOC112694756, ALDH3B1, ALDH3A2, ALDH3A1, ALDH3B2, ALDH9A1, ALDH7A1, ALDH1A3, ALDH2, ALDH1B1, LDHB, UEVLD, LDHC, LDHAL6A, LDHD, LDHAL6B, LDHA

Subsystem: Tricarboxylic acid cycle and glyoxylate/dicarboxylate metabolism